A KEGG organism pathway
Organism: Sulfolobus acidocaldarius N8 (Prokaryotes > Archaea > Thermoproteota > Sulfolobus)
Projected from a reference pathway through KEGG orthologs, so not all of it need apply to this organism.
Only part of this genome's gene assignments is listed here.

Reaction sequence 1:
(1) L-2-Aminoadipate => LysW-gamma-L-alpha-aminoadipate. L-2-Aminoadipate + alpha-Aminoadipate carrier protein LysW + ATP <=> LysW-gamma-L-alpha-aminoadipate + ADP + Orthophosphate (R09775, EC 6.3.2.43). Catalysed by [lysine-biosynthesis-protein LysW]---L-2-aminoadipate ligase: SacN8_03665.
(2) LysW-gamma-L-alpha-aminoadipate => LysW-gamma-L-alpha-aminoadipyl 6-phosphate. LysW-gamma-L-alpha-aminoadipate + ATP <=> LysW-gamma-L-alpha-aminoadipyl 6-phosphate + ADP (R09776, EC 2.7.2.17). Catalysed by [amino group carrier protein]-L-2-aminoadipate/L-glutamate 6-kinase: SacN8_03650.
(3) LysW-gamma-L-alpha-aminoadipyl 6-phosphate => LysW-gamma-L-alpha-aminoadipate 6-semialdehyde. LysW-gamma-L-alpha-aminoadipyl 6-phosphate + NADPH + H+ <=> LysW-gamma-L-alpha-aminoadipate 6-semialdehyde + NADP+ + Orthophosphate (R09777, EC 1.2.1.103). Catalysed by [amino group carrier protein]-6-phospho-L-2-aminoadipate/5-phospho-L-glutamate reductase: argC (SacN8_03645).
(4) LysW-gamma-L-alpha-aminoadipate 6-semialdehyde => LysW-gamma-L-lysine. LysW-gamma-L-alpha-aminoadipate 6-semialdehyde + L-Glutamate <=> LysW-gamma-L-lysine + 2-Oxoglutarate (R09778, EC 2.6.1.118). Catalysed by [amino-group carrier protein]-gamma-(L-lysyl/L-ornithyl)-L-glutamate aminotransferase: SacN8_03670.
(5) LysW-gamma-L-lysine => L-Lysine. LysW-gamma-L-lysine + H2O <=> L-Lysine + alpha-Aminoadipate carrier protein LysW (R09779, EC 3.5.1.130). Catalysed by [amino group carrier protein]-lysine/ornithine hydrolase: SacN8_03675.

Further reactions:
  2-Oxoadipate <=> L-2-Aminoadipate. L-2-Aminoadipate + 2-Oxoglutarate <=> 2-Oxoadipate + L-Glutamate (R01939, EC 2.6.1.39). Catalysed by 2-aminoadipate transaminase: SacN8_07320.
  L-Aspartate => 4-Phospho-L-aspartate. ATP + L-Aspartate <=> ADP + 4-Phospho-L-aspartate (R00480, EC 2.7.2.4). Catalysed by aspartate kinase: SacN8_06875.
  4-Phospho-L-aspartate => L-Aspartate 4-semialdehyde. L-Aspartate 4-semialdehyde + Orthophosphate + NADP+ <=> 4-Phospho-L-aspartate + NADPH + H+ (R02291, EC 1.2.1.11). Catalysed by aspartate-semialdehyde dehydrogenase: SacN8_06870.
  L-Aspartate 4-semialdehyde => (2S,4S)-4-Hydroxy-2,3,4,5-tetrahydrodipicolinate. L-Aspartate 4-semialdehyde + Pyruvate <=> (2S,4S)-4-Hydroxy-2,3,4,5-tetrahydrodipicolinate + H2O (R10147, EC 4.3.3.7). Catalysed by 4-hydroxy-tetrahydrodipicolinate synthase: SacN8_00775.
  N-Succinyl-LL-2,6-diaminoheptanedioate => LL-2,6-Diaminoheptanedioate. N-Succinyl-LL-2,6-diaminoheptanedioate + H2O <=> Succinate + LL-2,6-Diaminoheptanedioate (R02734, EC 3.5.1.18). Catalysed by succinyl-diaminopimelate desuccinylase: SacN8_07980, SacN8_10370.
  L-Homoserine <=> L-Aspartate 4-semialdehyde. L-Homoserine + NAD+ <=> L-Aspartate 4-semialdehyde + NADH + H+ (R01773, EC 1.1.1.3). Catalysed by homoserine dehydrogenase: SacN8_07940.
  L-Homoserine <=> L-Aspartate 4-semialdehyde. L-Homoserine + NADP+ <=> L-Aspartate 4-semialdehyde + NADPH + H+ (R01775, EC 1.1.1.3). Catalysed by homoserine dehydrogenase: SacN8_07940.

This pathway is Lysine biosynthesis - Sulfolobus acidocaldarius N8.
KEGG pathway sacn00300
Class: Metabolism > Amino acid metabolism

Modules complete in this genome:
  Lysine biosynthesis, mediated by LysW, 2-aminoadipate => lysine (M00031)
